936548.0 (lanl/friendlyNets), a genome-scale metabolic model of Actinomyces sp. ICM47: subsystems with one or two reactions
The model file names no subsystems; reactions are grouped by the subsystem or pathway that their identifiers have in BiGG, VMH, KEGG or MetaCyc, so a group may be only a fragment of its pathway.

1. S-ribosylhomocysteine lyase, EC 4.4.1.21
   S-Ribosylhomocysteine -> Homocysteine + 4-5-dihydroxy-2-3-pentanedione  (cytosol)
   Genes: EJG15906.1
Subsystem: S-adenosyl-L-methionine cycle I

1. 5-Amino-2-oxopentanoate:2-oxoglutarate aminotransferase, EC 2.6.1.9
   2-Oxoglutarate + L-histidinol-phosphate <-> imidazole acetol-phosphate + L-Glutamate  (cytosol)
   Genes: EJG15818.1
2. N-(5'-Phospho-D-ribosylformimino)-5-amino-1- (5''-phospho-D-ribosyl)-4-imidazolecarboxamide ketol-isomerase, EC 5.3.1.16
   phosphoribosylformiminoaicar-phosphate + H+ <-> phosphoribulosylformimino-AICAR-phosphate  (cytosol)
   Genes: EJG16093.1
Subsystem: Histidine metabolism

1. sn-glycerol 3-phosphate:ubiquinone-8 oxidoreductase, EC 1.1.5.3, 1.1.99.5
   Glycerol-3-phosphate + Ubiquinone-8 -> Glycerone-phosphate + Ubiquinol-8  (cytosol)
   Genes: EJG15933.1 or (EJG15934.1 and EJG15936.1)
2. anaerobic glycerol-3-phosphate dehydrogenase, EC 1.1.5.3, 1.1.99.5
   Glycerol-3-phosphate + 2-Demethylmenaquinone 8 -> Glycerone-phosphate + 2-Demethylmenaquinol 8  (cytosol)
   Genes: EJG15934.1 and EJG15936.1
Subsystem: glycerol-3-phosphate to cytochrome bo oxidase electron transfer

1. diphosphate phosphohydrolase, EC 3.6.1.1
   H2O + PPi -> 2 Phosphate + H+  (cytosol)
   Genes: EJG14706.1
Subsystem: (aminomethyl)phosphonate degradation

1. D-arabinose aldose-ketose-isomerase, EC 5.3.1.3
   D-Arabinose <-> D-Ribulose  (cytosol)
   Genes: EJG14860.1
Subsystem: D-arabinose degradation II

1. ATP:acetate phosphotransferase, EC 2.7.2.1, 2.7.2.15
   ATP + Acetate <-> Acetylphosphate + ADP  (cytosol)
   Genes: EJG14244.1
2. acetyl-CoA:phosphate acetyltransferase, EC 2.3.1.8
   Phosphate + Acetyl-CoA <-> CoA + Acetylphosphate  (cytosol)
   Genes: EJG14239.1
Subsystem: Taurine and hypotaurine metabolism

1. acetaldehyde:NAD+ oxidoreductase (CoA-acetylating), EC 1.2.1.10
   Acetaldehyde + NAD + CoA <-> NADH + Acetyl-CoA + H+  (cytosol)
   Genes: EJG15874.1
2. L-Phenylalanine:2-oxoglutarate aminotransferase, EC 2.6.1.1, 2.6.1.5, 2.6.1.57
   2-Oxoglutarate + L-Phenylalanine <-> L-Glutamate + Phenylpyruvate  (cytosol)
   Genes: EJG14626.1 or EJG15818.1
Subsystem: Phenylalanine metabolism

1. 2-dehydro-D-gluconate:NADP+ 2-oxidoreductase, EC 1.1.1.274
   2-Dehydro-D-gluconate + NADP <-> 2,5-diketo-D-gluconate + NADPH + H+  (cytosol)
   Genes: EJG14375.1
Subsystem: ketogluconate metabolism

1. L-Aspartate-4-semialdehyde hydro-lyase (adding pyruvate and cyclizing), EC 4.2.1.52
   L-Aspartate4-semialdehyde + Pyruvate -> Dihydrodipicolinate + 2 H2O + H+  (cytosol)
   Genes: EJG14686.1
Subsystem: L-lysine biosynthesis I

1. glycerol transport in/out via diffusion reversible
   Glycerol [cytosol] <-> Glycerol [extracellular space]
   Genes: EJG14821.1
Subsystem: glycerol degradation I

1. Sedoheptulose 1,7-bisphosphate D-glyceraldehyde-3-phosphate-lyase, EC 4.1.2.-, 4.1.2.13
   Sedoheptulose 1,7-bisphosphate <-> D-Erythrose4-phosphate + Glycerone-phosphate  (cytosol)
   Genes: EJG14427.1
2. D-Fructose 6-phosphate:D-glyceraldehyde-3-phosphate glycolaldehyde transferase, EC 2.2.1.1
   D-fructose-6-phosphate + Glyceraldehyde3-phosphate <-> D-Xylulose5-phosphate + D-Erythrose4-phosphate  (cytosol)
   Genes: EJG14407.1
Subsystem: Carbon fixation in photosynthetic organisms

1. ATP:lipoate adenylyltransferase, EC 2.7.7.63
   Lipoate + ATP -> Lipoyl-AMP + PPi  (cytosol)
   Genes: EJG16012.1
2. ATP:lipoate adenylyltransferase, EC 2.7.7.63
   (R)-Lipoic acid + ATP -> PPi + Lipoyl-AMP  (cytosol)
   Genes: EJG16012.1
Subsystem: Lipoic acid metabolism

1. Superoxide:superoxide oxidoreductase, EC 1.15.1.1
   H2O2 + O2 -> 2 O2- + 2 H+  (cytosol)
   Genes: EJG15995.1
Subsystem: superoxide radicals degradation

1. D-fructose-1,6-bisphosphate D-glyceraldehyde-3-phosphate-lyase (glycerone-phosphate-forming), EC 4.1.2.13
   D-fructose-1,6-bisphosphate <-> Glycerone-phosphate + Glyceraldehyde3-phosphate  (cytosol)
   Genes: EJG14427.1
Subsystem: Methane metabolism

1. L-Proline:tRNA(Pro) ligase (AMP-forming), EC 6.1.1.15
   tRNA(Pro) + ATP + L-Proline -> L-Prolyl-tRNA(Pro) + PPi + AMP + 2 H+  (cytosol)
   Genes: EJG14771.1
Subsystem: Aminoacyl-tRNA biosynthesis

1. Phosphoenolpyruvate:glycerone phosphotransferase, EC 2.7.1.121
   Glycerone + Phosphoenolpyruvate <-> Pyruvate + Glycerone-phosphate  (cytosol)
   Genes: EJG15294.1 or EJG14850.1 or EJG14850.1 or EJG14850.1 or EJG14851.1 or EJG15292.1 or EJG15264.1
Subsystem: glycerol degradation V

1. L-cysteinylglycine dipeptidase, EC 3.4.11.1, 3.4.11.2, 3.4.11.23
   H2O + Cys-Gly <-> Glycine + L-Cysteine  (cytosol)
   Genes: EJG14766.1 or EJG14406.1 or EJG15939.1 or EJG15566.1 or EJG14261.1
Subsystem: Glutathione metabolism

1. rxn11040, EC 1.1.1.343, 1.1.1.44
   6-Phospho-D-gluconate + NAD -> NADH + CO2 + D-Ribulose5-phosphate  (cytosol)
   Genes: EJG15336.1
Subsystem: heterolactic fermentation

1. F(1)-ATPase, EC 3.6.3.14, 7.1.2.2
   ADP [cytosol] + Phosphate [cytosol] + 4 H+ [extracellular space] <-> H2O [cytosol] + ATP [cytosol] + 3 H+ [cytosol]
   Genes: EJG14569.1 or (EJG14558.1 and EJG14539.1 and EJG14595.1 and EJG14590.1 and EJG14561.1) or EJG14566.1 or EJG14544.1
2. coupling factors (F0, F1 and CF1), EC 3.6.3.14, 7.1.2.2
   ADP [cytosol] + Phosphate [cytosol] + 4 H+ [extracellular space] -> H2O [cytosol] + ATP [cytosol] + 3 H+ [cytosol]
Subsystem: ATP biosynthesis

1. alanine racemase, EC 5.1.1.1
   L-Alanine <-> D-Alanine  (cytosol)
   Genes: EJG15279.1
2. D-AlanineD-Alanine ligase (ADP-forming), EC 6.3.2.4
   ATP + 2 D-Alanine -> ADP + Phosphate + H+ + Ala-Ala  (cytosol)
   Genes: EJG15887.1 or EJG15748.1
Subsystem: D-Alanine metabolism

1. Acetoacetate:CoA ligase (AMP-forming), EC 6.2.1.16
   Acetoacetate + ATP + CoA -> Acetoacetyl-CoA + PPi + AMP + H+  (cytosol)
   Genes: EJG15565.1 or EJG14325.1 or EJG14689.1 or EJG15643.1 or EJG15871.1 or EJG15623.1
Subsystem: Butanoate metabolism

1. dihydronicotinamide adenine dinucleotide-coenzyme Q reductase, EC 1.6.5.2, 1.6.5.3, 1.6.5.9
   NADH + H+ + Ubiquinone-8 -> NAD + Ubiquinol-8  (cytosol)
   Genes: EJG15574.1
2. fumarate reductase complex (i.e. FRD, involved in anaerobic respiration, repressed in aerobic respiration), EC 1.3.5.1, 1.3.99.1
   Succinate + Ubiquinone-8 <-> Fumarate + Ubiquinol-8  (cytosol)
   Genes: EJG15273.1 or EJG15285.1 or EJG15288.1
Subsystem: aerobic respiration I (cytochrome c)

1. acetyl-CoA:acetoin O-acetyltransferase, EC 2.3.1.190
   ACTN + NAD + CoA <-> NADH + Acetyl-CoA + H+ + Acetaldehyde  (cytosol)
   Genes: EJG15424.1 or EJG15424.1
Subsystem: acetoin degradation

1. geranylgeranyl-diphosphate:isopentenyl-diphosphate transtransferase, EC 2.5.1.81
   Isopentenyldiphosphate + Geranylgeranyl diphosphate -> pendp + PPi + H+  (cytosol)
   Genes: EJG15952.1
Subsystem: ophiobolin F biosynthesis

1. UDP-N-acetyl-D-glucosamine:undecaprenyl-phosphate N-acetyl-D-glucosamine phosphotransferase, EC 2.7.8.33
   UDP-N-acetylglucosamine + Undecaprenylphosphate <-> Undecaprenyl diphospho N-acetyl-glucosamine + UMP  (cytosol)
   Genes: EJG14579.1
Subsystem: enterobacterial common antigen biosynthesis

1. ATP:glycerol 3-phosphotransferase, EC 2.7.1.30
   ATP + Glycerol -> ADP + H+ + Glycerol-3-phosphate  (cytosol)
   Genes: EJG14841.1
2. Glycerol:NAD+ oxidoreductase, EC 1.1.1.-, 1.1.1.1, 1.1.1.21
   NAD + Glycerol <-> NADH + H+ + D-Glyceraldehyde  (cytosol)
   Genes: EJG15874.1
Subsystem: Glycerolipid metabolism

1. L-aspartate 1-carboxy-lyase (beta-alanine-forming), EC 4.1.1.11, 4.1.1.15
   L-Aspartate + H+ -> beta-Alanine + CO2  (cytosol)
   Genes: EJG14812.1
2. (R)-Pantoate:beta-alanine ligase (AMP-forming), EC 6.3.2.1
   Pantoate + ATP + beta-Alanine -> PPi + AMP + 2 H+ + PAN  (cytosol)
   Genes: EJG14822.1
Subsystem: beta-Alanine metabolism

1. pyruvic (cytochrome b1) dehydrogenase, EC 1.2.2.2, 1.2.5.1
   H2O + Pyruvate + Ubiquinone-8 -> CO2 + Acetate + Ubiquinol-8  (cytosol)
   Genes: EJG14263.1
Subsystem: pyruvate to cytochrome bo oxidase electron transfer

1. acyl-coenzyme A ligase, EC 6.2.1.3
   ATP + CoA + ocdca -> strcoa + PPi + AMP + H+  (cytosol)
   Genes: EJG15565.1 or EJG14325.1 or EJG14689.1 or EJG15643.1 or EJG15871.1 or EJG15623.1
2. acyl-coenzyme A ligase, EC 6.2.1.3
   ATP + CoA + Myristic acid -> PPi + AMP + H+ + Myristoyl-CoA  (cytosol)
   Genes: EJG15565.1 or EJG14325.1 or EJG14689.1 or EJG15643.1 or EJG15871.1 or EJG15623.1
Subsystem: long-chain fatty acid activation

1. 4-Nitrophenyl phosphate phosphohydrolase, EC 3.1.3.1, 3.1.3.2, 3.1.3.41
   4-Nitrophenyl phosphate + H2O -> PNP + Phosphate  (cytosol)
   Genes: EJG14346.1
Subsystem: Aminobenzoate degradation

1. (S)-dihydroorotate:quinone oxidoreductase, EC 1.3.3.1, 1.3.5.2
   S-Dihydroorotate + Ubiquinone-8 -> Orotate + Ubiquinol-8  (cytosol)
   Genes: EJG14805.1
Subsystem: superpathway of histidine, purine, and pyrimidine biosynthesis

1. glycinamide ribonucleotide transformylase, EC 2.1.2.-
   ATP + Formate + GAR -> ADP + Phosphate + H+ + N-Formyl-GAR  (cytosol)
   Genes: EJG15620.1
Subsystem: superpathway of purine nucleotides de novo biosynthesis II

1. D-glucose-6-phosphate:NADP+ 1-oxidoreductase, EC 1.1.1.363, 1.1.1.49
   NADP + D-glucose-6-phosphate <-> NADPH + H+ + 6-phospho-D-glucono-1-5-lactone  (cytosol)
   Genes: EJG15617.1
Subsystem: pentose phosphate pathway (oxidative branch) I

1. rxn41683_c0
   H+ + Molybdopterin + Mo-molybdopterin <-> H2O + bis(molybdenum cofactor)  (cytosol)
   Genes: EJG14882.1
2. rxn44539_c0, EC 2.7.7.77
   bis(molybdenum cofactor) + 2 GTP <-> bis(guanylyl molybdopterin) cofactor + 2 PPi  (cytosol)
   Genes: EJG14882.1
Subsystem: bis(guanylyl molybdenum cofactor) biosynthesis

1. MobA, EC 2.7.7.77
   GTP + Mo-molybdopterin <-> MGD + PPi  (cytosol)
   Genes: EJG14882.1
Subsystem: guanylyl molybdenum cofactor biosynthesis

1. pyruvate:NAD+ 2-oxidoreductase (CoA-acetylating), EC 1.2.1.-, 1.2.1.M10, 1.2.4.1
   NAD + CoA + Pyruvate -> NADH + CO2 + Acetyl-CoA  (cytosol)
   Genes: EJG15223.1 or EJG14351.1 or EJG14357.1
Subsystem: pyruvate fermentation to acetate and lactate I

1. rxn43581_c0, EC 1.17.7.3
   Oxidized-flavodoxins + H2O + 1-Hydroxy-2-methyl-2-butenyl 4-diphosphate <-> Reduced-flavodoxins + 2 H+ + 2-C-methyl-D-erythritol2-4-cyclodiphosphate  (cytosol)
   Genes: EJG14741.1
Subsystem: methylerythritol phosphate pathway I

1. RXN0-5298, EC 5.1.3.-, 5.1.3.29
   6-deoxy-alpha-L-galactopyranose <-> 6-deoxy-beta-L-galactopyranose  (cytosol)
   Genes: EJG14863.1
Subsystem: superpathway of fucose and rhamnose degradation

1. octanoyl:GcvH transferase, EC 2.3.1.181
   Gcv-H + Octanoyl-ACP <-> N(6)-octanoyl-L-lysine residue + H+ + ACP  (cytosol)
   Genes: EJG15571.1
Subsystem: lipoate biosynthesis and incorporation III (Bacillus)

1. maltodextrin phosphorylase, EC 2.4.1.1
   Phosphate + Maltotetraose -> Glucose-1-phosphate + Amylotriose  (cytosol)
   Genes: EJG16147.1
Subsystem: glycogen degradation I

1. carbamate hydro-lyase, EC 3.5.1.110, 4.2.1.104
   Carbamate + 2 H+ -> CO2 + NH3  (cytosol)
2. ammonia:ferricytochrome-c oxidoreductase, EC 1.7.2.2
   6 Cytochrome c2+ + 8 H+ + Nitrite -> 6 Cytochrome c3+ + 2 H2O + NH3  (cytosol)
Subsystem: Nitrogen metabolism

1. 6-Amino-2-oxohexanoate cyclation
   2-Oxo-6-aminocaproate -> delta1-Piperideine-2-carboxylate + H2O + H+  (cytosol)
Subsystem: Lysine degradation

1. rxn02989
   2-Amino-3-carboxymuconate semialdehyde -> Quinolinate + H2O  (cytosol)
Subsystem: Tryptophan metabolism

1. RXN-8243
   H2O2 + 2-Oxo-6-aminocaproate -> 5-Aminopentanoate + H2O + CO2  (cytosol)
Subsystem: L-lysine degradation VII

1. UDP-N-acetyl-D-mannosamine:N-acetyl-beta-D-glucosaminyldiphosphoundecaprenol beta-1,4-N-acetylmannosaminyltransferase, EC 2.4.1.187
   UDP-N-acetyl-D-mannosamine + Undecaprenyl diphospho N-acetyl-glucosamine -> N-Acetyl-beta-D-mannosaminyl-1,4-N-acetyl-D- glucosaminyldiphosphoundecaprenol + UDP  (cytosol)
Subsystem: poly(ribitol phosphate) wall teichoic acid biosynthesis I (B. subtilis)

1. Farnesyl diphosphate:Isopentenyl diphosphate farnesyl cistransferase, EC 2.5.1.-
   Isopentenyldiphosphate + Farnesyldiphosphate -> trans,trans,cis-Geranylgeranyl diphosphate + PPi + H+  (cytosol)
Subsystem: rubber biosynthesis

1. RXN-11478, EC 1.3.1.10
   Enoylglutaryl-ACP-methyl-esters + NADPH + H+ -> Glutaryl-ACP-methyl-esters + NADP  (cytosol)
2. rxn46124_c0
   NAD + Glutaryl-ACP-methyl-esters -> NADH + H+ + Enoylglutaryl-ACP-methyl-esters  (cytosol)
Subsystem: biotin biosynthesis I

1. rxn45106_c0, EC 2.6.1.58
   Pyruvate + L-Histidine -> L-Alanine  (cytosol)
Subsystem: L-histidine degradation V

1. phosphate:oxaloacetate carboxy-lyase (phosphorylating), EC 4.1.1.31
   Phosphate + Oxaloacetate -> Phosphoenolpyruvate + H2CO3  (cytosol)
Subsystem: mixed acid fermentation

1. S-sulfanylglutathione:oxygen oxidoreductase
   S-Sulfanylglutathione + O2 -> (2S)-2-azaniumyl-5-{[(2R)-1-[(carboxylatomethyl)amino]-1-oxo-3-(sulfinatosulfanyl)propan-2-yl]amino}-5-oxopentanoate + H+  (cytosol)
2. rxn41401_c0
   H2O + (2S)-2-azaniumyl-5-{[(2R)-1-[(carboxylatomethyl)amino]-1-oxo-3-(sulfinatosulfanyl)propan-2-yl]amino}-5-oxopentanoate -> GSH + Sulfite  (cytosol)
Subsystem: sulfide oxidation III (persulfide dioxygenase)

1. R08677, EC 1.13.11.18
   GSH + S -> S-Sulfanylglutathione  (cytosol)
Subsystem: sulfur oxidation II (Fe+3-dependent)